Purine metabolism in Burkholderiales bacterium
Subsystem of . (ModelSEED/MicrobiomeNotebooks), a genome-scale metabolic model of Burkholderiales bacterium. It holds 53 reactions and 36 genes.
The model file names no subsystems; reactions are grouped by the subsystem or pathway that their identifiers have in BiGG, VMH, KEGG or MetaCyc, so a group may be only a fragment of its pathway.

1. XTP pyrophosphohydrolase (rxn01962_c0), EC 3.6.1.-, 3.6.1.19, 3.6.1.66
   H2O + XTP → PPi + 2 H+ + XMP  (cytosol)
   Genes: NBHDLB_03450

2. Xanthosine-5'-phosphate:L-glutamine amido-ligase (AMP-forming) (rxn00917_c0), EC 6.3.5.2
   H2O + ATP + L-Glutamine + XMP → PPi + AMP + L-Glutamate + 3 H+ + GMP  (cytosol)
   Genes: NBHDLB_03380 or NBHDLB_03380 or NBHDLB_09905

3. inosine-5'-phosphate:NADP+ oxidoreductase (aminating) (rxn00837_c0), EC 1.6.6.8, 1.7.1.7
   NADPH + 2 H+ + GMP → NADP + NH3 + IMP  (cytosol)
   Genes: NBHDLB_10800

4. IMP:L-aspartate ligase (GDP-forming) (rxn00838_c0), EC 6.3.4.4
   GTP + L-Aspartate + IMP → Phosphate + GDP + 2 H+ + Adenylosuccinate  (cytosol)
   Genes: NBHDLB_02160

5. N6-(1,2-dicarboxyethyl)AMP AMP-lyase (fumarate-forming) (rxn00800_c0), EC 4.3.2.2
   Adenylosuccinate ⇌ AMP + Fumarate  (cytosol)
   Genes: NBHDLB_08345 or NBHDLB_09410 or NBHDLB_09410

6. 1-(5'-Phosphoribosyl)-5-amino-4-(N-succinocarboxamide)-imidazole AMP-lyase (rxn03136_c0), EC 4.3.2.2
   SAICAR ⇌ H+ + Fumarate + AICAR  (cytosol)
   Genes: NBHDLB_08345 or NBHDLB_09410

7. 1-(5'-Phosphoribosyl)-5-amino-4-imidazolecarboxamide:pyrophosphate phosphoribosyltransferase (rxn03039_c0), EC 2.4.2.7
   PPi + H+ + AICAR ⇌ PRPP + 5-Amino-4-imidazolecarboxyamide  (cytosol)
   Genes: NBHDLB_04830

8. AMP:diphosphate phospho-D-ribosyltransferase (rxn00139_c0), EC 2.4.2.7, 2.4.2.8
   PRPP + Adenine → PPi + AMP + H+  (cytosol)
   Genes: NBHDLB_04830

9. 5-phosphoribosylamine:diphosphate phospho-alpha-D-ribosyltransferase (glutamate-amidating) (rxn00790_c0), EC 2.4.2.14
   H2O + L-Glutamine + PRPP → PPi + L-Glutamate + H+ + 5-Phosphoribosylamine  (cytosol)
   Genes: NBHDLB_07500

10. 5-Phospho-D-ribosylamine:glycine ligase (ADP-forming) (rxn02895_c0), EC 6.3.4.13
   ATP + Glycine + 5-Phosphoribosylamine → ADP + Phosphate + H+ + GAR  (cytosol)
   Genes: NBHDLB_09950

11. 10-Formyltetrahydrofolate:5'-phosphoribosylglycinamide formyltransferase (rxn03004_c0), EC 2.1.2.2
   10-Formyltetrahydrofolate + GAR ⇌ H+ + Tetrahydrofolate + N-Formyl-GAR  (cytosol)
   Genes: NBHDLB_02915

12. 10-Formyltetrahydrofolate:5'-phosphoribosyl-5-amino-4-imidazolecarboxamide formyltransferase (rxn03137_c0), EC 2.1.2.3
   10-Formyltetrahydrofolate + AICAR ⇌ Tetrahydrofolate + FAICAR  (cytosol)
   Genes: NBHDLB_00920

13. IMP 1,2-hydrolase (decyclizing) (rxn00832_c0), EC 2.1.2.3, 3.5.4.10
   H2O + IMP ⇌ FAICAR  (cytosol)
   Genes: NBHDLB_00920

14. 5'-Phosphoribosylformylglycinamide:L-glutamine amido-ligase (ADP-forming) (rxn03084_c0), EC 6.3.5.3
   H2O + ATP + L-Glutamine + N-Formyl-GAR → ADP + Phosphate + L-Glutamate + H+ + 5'-Phosphoribosylformylglycinamidine  (cytosol)
   Genes: NBHDLB_00755 and NBHDLB_00755

15. 2-(Formamido)-N1-(5-phosphoribosyl)acetamidine cyclo-ligase (ADP-forming) (rxn02937_c0), EC 6.3.3.1
   ATP + 5'-Phosphoribosylformylglycinamidine → ADP + Phosphate + H+ + AIR  (cytosol)
   Genes: NBHDLB_09585

16. 5-amino-1-(5-phospho-D-ribosyl)imidazole:carbon-dioxide ligase (ADP-forming) (rxn05114_c0), EC 6.3.4.18
   ATP + H2CO3 + AIR → ADP + Phosphate + H+ + 5-phosphoribosyl-5-carboxyaminoimidazole  (cytosol)
   Genes: NBHDLB_09365

17. 5-carboxyamino-1-(5-phospho-D-ribosyl)imidazole carboxymutase (rxn05115_c0), EC 5.4.99.18
   5-phosphoribosyl-5-carboxyaminoimidazole ⇌ 5'-Phosphoribosyl-4-carboxy-5-aminoimidazole  (cytosol)
   Genes: NBHDLB_09360

18. 1-(5-Phosphoribosyl)-5-amino-4-carboxyimidazole:L-aspartate ligase (ADP-forming) (rxn03147_c0), EC 6.3.2.6
   ATP + L-Aspartate + 5'-Phosphoribosyl-4-carboxy-5-aminoimidazole → ADP + Phosphate + H+ + SAICAR  (cytosol)
   Genes: NBHDLB_09355

19. GMP:diphosphate 5-phospho-alpha-D-ribosyltransferase (rxn00915_c0), EC 2.4.2.22, 2.4.2.7, 2.4.2.8
   PRPP + Guanine → PPi + H+ + GMP  (cytosol)
   Genes: NBHDLB_02165

20. Guanosine 5'-monophosphate phosphohydrolase (rxn00913_c0), EC 3.1.3.5
   H2O + GMP → Phosphate + Guanosine  (cytosol)
   Genes: NBHDLB_07030 or NBHDLB_02060 or NBHDLB_00395

21. ATP:GMP phosphotransferase (rxn00239_c0), EC 2.7.4.8
   ATP + H+ + GMP ⇌ ADP + GDP  (cytosol)
   Genes: NBHDLB_08795

22. XMP:pyrophosphate phosphoribosyltransferase (rxn01544_c0), EC 2.4.2.22, 2.4.2.8
   PRPP + XAN → PPi + H+ + XMP  (cytosol)
   Genes: NBHDLB_02165

23. Xanthosine 5'-phosphate phosphohydrolase (rxn01961_c0), EC 3.1.3.5
   H2O + XMP → Phosphate + Xanthosine  (cytosol)
   Genes: NBHDLB_07030 or NBHDLB_02060 or NBHDLB_00395

24. IMP:NAD+ oxidoreductase (rxn00834_c0), EC 1.1.1.205
   H2O + NAD + IMP ⇌ NADH + H+ + XMP  (cytosol)
   Genes: NBHDLB_00525 or NBHDLB_03375

25. Inosine 5'-monophosphate phosphohydrolase (rxn00831_c0), EC 3.1.3.5, 3.1.3.99
   H2O + IMP → Phosphate + Inosine  (cytosol)
   Genes: NBHDLB_07030 or NBHDLB_02060 or NBHDLB_00395

26. guanosine-3',5'-bis(diphosphate) 3'-diphosphohydrolase (rxn00242_c0), EC 3.1.7.2
   H2O + Guanosine 3',5'-bis(diphosphate) → PPi + GDP  (cytosol)
   Genes: NBHDLB_08805

27. ATP:AMP phosphotransferase (rxn00097_c0), EC 2.7.4.3
   ATP + AMP + H+ ⇌ 2 ADP  (cytosol)
   Genes: NBHDLB_02825

28. 2'-Deoxyguanosine 5'-monophosphate phosphohydrolase (rxn01445_c0), EC 3.1.3.5
   H2O + dGMP → Phosphate + Deoxyguanosine  (cytosol)
   Genes: NBHDLB_07030 or NBHDLB_02060 or NBHDLB_00395

29. dGTP triphosphohydrolase (rxn01352_c0), EC 3.1.5.1
   H2O + dGTP ⇌ Deoxyguanosine + Triphosphate  (cytosol)
   Genes: NBHDLB_10645

30. 2'-Deoxyguanosine 5'-triphosphate:oxydized-thioredoxin 2'-oxidoreductase (rxn05234_c0), EC 1.17.4.2
   GTP + trdrd → H2O + dGTP + trdox  (cytosol)
   Genes: NBHDLB_04270

31. ATP:dGDP phosphotransferase (rxn01353_c0), EC 2.7.4.6
   ATP + dGDP ⇌ ADP + dGTP  (cytosol)
   Genes: NBHDLB_02090

32. ATP:GDP phosphotransferase (rxn00237_c0), EC 2.7.4.6
   ATP + GDP ⇌ ADP + GTP  (cytosol)
   Genes: NBHDLB_02090

33. Adenosine 5'-monophosphate phosphohydrolase (rxn00132_c0), EC 3.1.3.5
   H2O + AMP → Phosphate + Adenosine  (cytosol)
   Genes: NBHDLB_07030 or NBHDLB_02060

34. Adenosine aminohydrolase (rxn01137_c0), EC 3.5.4.4
   H2O + H+ + Adenosine → NH3 + Inosine  (cytosol)
   Genes: NBHDLB_04910

35. P1,P4-bis(5'-adenosyl)-tetraphosphate nucleotidebisphosphohydrolase (rxn00095_c0), EC 3.6.1.41
   H2O + AppppA → 2 ADP  (cytosol)
   Genes: NBHDLB_00840

36. ATP:(d)GMP phosphotransferase (rxn01509_c0), EC 2.7.4.12, 2.7.4.8
   ATP + H+ + dGMP ⇌ ADP + dGDP  (cytosol)
   Genes: NBHDLB_08795

37. ATP:IDP phosphotransferase (rxn00515_c0), EC 2.7.4.6
   ATP + IDP ⇌ ADP + ITP  (cytosol)
   Genes: NBHDLB_02090

38. Inosine 5'-triphosphate pyrophosphohydrolase (rxn00514_c0), EC 3.6.1.-, 3.6.1.19, 3.6.1.8
   H2O + ITP → PPi + 2 H+ + IMP  (cytosol)
   Genes: NBHDLB_03450

39. ADPribose ribophosphohydrolase (rxn00775_c0), EC 3.6.1.-, 3.6.1.13, 3.6.1.21
   H2O + ADPribose → AMP + 2 H+ + ribose-5-phosphate  (cytosol)
   Genes: NBHDLB_04775

40. ATP:GTP 3'-diphosphotransferase (rxn00303_c0), EC 2.7.6.5
   ATP + GTP → AMP + 2 H+ + Guanosine 5'-triphosphate,3'-diphosphate  (cytosol)
   Genes: NBHDLB_08805

41. ATP diphosphate-lyase (cyclizing; 3',5'-cyclic-AMP-forming) (rxn00065_c0), EC 4.6.1.1
   ATP → PPi + H+ + cAMP  (cytosol)
   Genes: NBHDLB_04575 or NBHDLB_05315

42. ATP:dAMP phosphotransferase (rxn01127_c0), EC 2.7.4.11, 2.7.4.3
   ATP + H+ + dAMP ⇌ ADP + dADP  (cytosol)
   Genes: NBHDLB_02825

43. ATP:dADP phosphotransferase (rxn00839_c0), EC 2.7.4.6
   ATP + dADP ⇌ ADP + dATP  (cytosol)
   Genes: NBHDLB_02090

44. GTP phosphohydrolase (vesicle-releasing) (rxn00241_c0), EC 3.6.1.15, 3.6.1.5, 3.6.5.1
   H2O + GTP → Phosphate + GDP + H+  (cytosol)
   Genes: NBHDLB_07310

45. 2'-Deoxyadenosine 5'-monophosphate phosphohydrolase (rxn01507_c0), EC 3.1.3.5
   H2O + dAMP → Phosphate + Deoxyadenosine  (cytosol)
   Genes: NBHDLB_07030 or NBHDLB_02060 or NBHDLB_00395

46. Deoxyadenosine aminohydrolase (rxn01858_c0), EC 3.5.4.4
   H2O + H+ + Deoxyadenosine → NH3 + Deoxyinosine  (cytosol)
   Genes: NBHDLB_04910

47. 2'-Deoxyguanosine 5'-diphosphate:oxidized-thioredoxin 2'-oxidoreductase (rxn05233_c0), EC 1.17.4.1
   GDP + trdrd → H2O + dGDP + trdox  (cytosol)
   Genes: NBHDLB_08880

48. ATP:dIDP phosphotransferase (rxn02517_c0), EC 2.7.4.6
   ATP + dIDP ⇌ ADP + dITP  (cytosol)
   Genes: NBHDLB_02090

49. 2'-Deoxyinosine-5'-triphosphate pyrophosphohydrolase (rxn02518_c0), EC 3.6.1.-, 3.6.1.19
   H2O + dITP → PPi + 2 H+ + dIMP  (cytosol)
   Genes: NBHDLB_03450

50. 2'-Deoxyadenosine 5'-triphosphate:oxydized-thioredoxin 2'-oxidoreductase (rxn05232_c0), EC 1.17.4.2
   ATP + trdrd → H2O + dATP + trdox  (cytosol)
   Genes: NBHDLB_04270

51. rxn04457 (rxn04457_c0)
   5-Hydroxy-2-oxo-4-ureido-2,5-dihydro-1H-imidazole-5-carboxylate → CO2 + (R)-Allantoin  (cytosol)

52. ATP hydrolysis (rxn00062_c0), EC 3.6.1.15, 3.6.1.3, 3.6.1.5
   ATP + H2O → ADP + Phosphate + H+  (cytosol)

53. 3'-phosphoadenylyl-sulfate sulfohydrolase (rxn00359_c0), EC 3.6.1.9, 3.6.2.2
   Adenosine 3-5-bisphosphate + Sulfate + 2 H+ → H2O + 3-phosphoadenylylsulfate  (cytosol)